One subsystem of AGORA2 Lactobacillus johnsonii FI9785, a genome-scale metabolic model of Lactobacillus johnsonii FI9785, version 2.01: 11 reactions and 15 genes.
Reactions are grouped by the subsystem they have in other AGORA2 strains.

reaction | equation | compartment | EC | gene rule | PMID
ATP synthase (four protons for one ATP) | ADP [cytoplasm] + 4 proton [extracellular] + hydrogenphosphate [cytoplasm] → ATP [cytoplasm] + Water [cytoplasm] + 3 proton [cytoplasm] | several | 3.6.3.14 | unknown gene and FI9785_RS05735 and FI9785_RS05740 and unknown gene and (WP_004897606.1 or FI9785_RS05720) and FI9785_RS05730 and unknown genes and FI9785_RS05725 | -
cytochrome oxidase bd (ubiquinol-8: 2 protons) | 2 proton [cytoplasm] + 0.5 O2 [cytoplasm] + Ubiquinol-8 [cytoplasm] → Water [cytoplasm] + 2 proton [extracellular] + Ubiquinone-8 [cytoplasm] | several | 1.10.3.14 | 633699.4.1690_17.peg or 633699.4.1691_19.peg | -
Fe2 NAD oxidoreductase | 2 Fe2+ + proton + Nicotinamide adenine dinucleotide ⇌ 2 Fe3+ + Nicotinamide adenine dinucleotide - reduced | cytoplasm | - | FI9785_RS06735 | -
flavin reductase (NAD) | proton + Nicotinamide adenine dinucleotide - reduced + Riboflavin → Nicotinamide adenine dinucleotide + Reduced riboflavin | cytoplasm | 1.5.1.36, 1.5.1.41 | FI9785_RS03110 or FI9785_RS04325 | -
ferredoxin oxidoreductase | Reduced ferredoxin + Nicotinamide adenine dinucleotide phosphate ⇌ Oxidized ferredoxin + proton + Nicotinamide adenine dinucleotide phosphate - reduced | cytoplasm | 1.18.1.2 | WP_012845751.1 | -
hydrogenase (ubiquinone-8: 2 protons) | Hydrogen [cytoplasm] + 2 proton [cytoplasm] + Ubiquinone-8 [cytoplasm] → 2 proton [extracellular] + Ubiquinol-8 [cytoplasm] | several | 1.12.99.6 | unknown genes and FI9785_RS08320 and unknown genes | -
NADH dehydrogenase (ubiquinone-8 ) | proton + Nicotinamide adenine dinucleotide - reduced + Ubiquinone-8 → Nicotinamide adenine dinucleotide + Ubiquinol-8 | cytoplasm | 1.6.5.3 | FI9785_RS04600 | -
NADH dehydrogenase (demethylmenaquinone-8 & 0 protons) | 2-Demethylmenaquinone 8 + proton + Nicotinamide adenine dinucleotide - reduced → 2-Demethylmenaquinol 8 + Nicotinamide adenine dinucleotide | cytoplasm | 1.6.5.3 | FI9785_RS04600 | -
sn-glycerol 3-phosphate:quinone oxidoreductase | Glycerol 3-phosphate + Chinone ⇌ Dihydroxyacetone phosphate + Hydroquinone | cytoplasm | - | WP_012846448.1 | -
cytochrome oxidase bd (menaquinol-8: 2 protons) | 2 proton [cytoplasm] + Menaquinol 8 [cytoplasm] + 0.5 O2 [cytoplasm] → Water [cytoplasm] + 2 proton [extracellular] + Menaquinone 8 [cytoplasm] | several | 1.10.3.12 | 633699.4.1690_17.peg or 633699.4.1691_19.peg | -
NADH dehydrogenase (menaquinone-8 & 0 protons) | proton + Menaquinone 8 + Nicotinamide adenine dinucleotide - reduced → Menaquinol 8 + Nicotinamide adenine dinucleotide | cytoplasm | 1.6.5.3 | FI9785_RS04600 | -

Subsystem: Respiration